One subsystem of Achromobacter xylosoxidans GCA_001558755.2 (cristalzucsd/Achromobacter_xylosoxidans), a genome-scale metabolic model of Achromobacter xylosoxidans: 40 reactions and 3 genes.
The model file names no subsystems; reactions are grouped by the subsystem or pathway that their identifiers have in BiGG, VMH, KEGG or MetaCyc, so a group may be only a fragment of its pathway.

1. DsbA protein reoxidation reaction (aerobic)
   Periplasmic protein disulfide isomerase I (reduced) [periplasm] + Ubiquinone-8 [cytoplasm] -> Ubiquinol-8 [cytoplasm] + Periplasmic protein disulfide isomerase I (oxidized) [periplasm]
   Genes: G_AMG35653__46__1 and G_AMG37817__46__1

2. gg4abut transport via diffusion
   Gamma-glutamyl-gamma aminobutyric acid [extracellular] <-> Gamma-glutamyl-gamma aminobutyric acid [periplasm]

3. gg4abut transport via diffusion
   Gamma-glutamyl-gamma aminobutyric acid [periplasm] <-> Gamma-glutamyl-gamma aminobutyric acid [cytoplasm]

4. acglu transport via diffusion
   N-Acetyl-L-glutamate [extracellular] <-> N-Acetyl-L-glutamate [periplasm]

5. acglu transport via diffusion
   N-Acetyl-L-glutamate [periplasm] <-> N-Acetyl-L-glutamate [cytoplasm]

6. Ammonia monooxygenase
   2 H+ [cytoplasm] + Ammonium [periplasm] + Ubiquinol-8 [cytoplasm] + O2 [periplasm] -> H2O [periplasm] + 3 H+ [periplasm] + Ubiquinone-8 [cytoplasm] + Hydroxylamine [periplasm]
   Genes: G_AMG37966__46__1

7. Hydroxylamine transport via diffusion
   Hydroxylamine [periplasm] -> Hydroxylamine [cytoplasm]

8. glu__D transport via diffusion
   D-Glutamate [extracellular] <-> D-Glutamate [periplasm]

9. glu__D transport via diffusion
   D-Glutamate [periplasm] <-> D-Glutamate [cytoplasm]

10. Hydroxylamine transport via diffusion
   Hydroxylamine [extracellular] -> Hydroxylamine [periplasm]

11. Dipeptide transport via ABC system gly asp
   ATP [cytoplasm] + H2O [cytoplasm] + Gly asp L [extracellular] -> H+ [cytoplasm] + ADP [cytoplasm] + Phosphate [cytoplasm] + Gly asp L [periplasm]

12. Dipeptide transport via diffusion
   Gly asp L [periplasm] -> Gly asp L [cytoplasm]

13. Dipeptide transport via ABC system gly glu
   ATP [cytoplasm] + H2O [cytoplasm] + Gly glu L [extracellular] -> H+ [cytoplasm] + ADP [cytoplasm] + Phosphate [cytoplasm] + Gly glu L [periplasm]

14. Dipeptide transport via diffusion
   Gly glu L [periplasm] -> Gly glu L [cytoplasm]

15. Dipeptide transport via ABC system ala gly
   ATP [cytoplasm] + H2O [cytoplasm] + L alanylglycine [extracellular] -> H+ [cytoplasm] + ADP [cytoplasm] + Phosphate [cytoplasm] + L alanylglycine [periplasm]

16. L_alagly transport via diffusion
   L alanylglycine [periplasm] -> L alanylglycine [cytoplasm]

17. Dipeptide transport via ABC system gly pro L
   ATP [cytoplasm] + H2O [cytoplasm] + Gly pro L [extracellular] -> H+ [cytoplasm] + ADP [cytoplasm] + Phosphate [cytoplasm] + Gly pro L [periplasm]

18. gly_pro__L transport via diffusion
   Gly pro L [periplasm] -> Gly pro L [cytoplasm]

19. Dipeptide transport via ABC system ala asp
   ATP [cytoplasm] + H2O [cytoplasm] + Ala L asp L [extracellular] -> H+ [cytoplasm] + ADP [cytoplasm] + Phosphate [cytoplasm] + Ala L asp L [periplasm]

20. ala_L_asp__L transport via diffusion
   Ala L asp L [periplasm] -> Ala L asp L [cytoplasm]

21. Dipeptide transport via ABC system ala gln
   ATP [cytoplasm] + H2O [cytoplasm] + Ala Gln [extracellular] -> H+ [cytoplasm] + ADP [cytoplasm] + Phosphate [cytoplasm] + Ala Gln [periplasm]

22. ala_L_gln__L transport via diffusion
   Ala Gln [periplasm] -> Ala Gln [cytoplasm]

23. Dipeptide transport via ABC system ala glu
   ATP [cytoplasm] + H2O [cytoplasm] + Ala L glu L [extracellular] -> H+ [cytoplasm] + ADP [cytoplasm] + Phosphate [cytoplasm] + Ala L glu L [periplasm]

24. ala_L_glu__L transport via diffusion
   Ala L glu L [periplasm] -> Ala L glu L [cytoplasm]

25. Dipeptide transport via ABC system ala his
   ATP [cytoplasm] + H2O [cytoplasm] + Ala His [extracellular] -> H+ [cytoplasm] + ADP [cytoplasm] + Phosphate [cytoplasm] + Ala His [periplasm]

26. ala_L_his__L transport via diffusion
   Ala His [periplasm] -> Ala His [cytoplasm]

27. Dipeptide transport via ABC system ala leu
   ATP [cytoplasm] + H2O [cytoplasm] + Ala Leu [extracellular] -> H+ [cytoplasm] + ADP [cytoplasm] + Phosphate [cytoplasm] + Ala Leu [periplasm]

28. ala_L_leu__L transport via diffusion
   Ala Leu [periplasm] -> Ala Leu [cytoplasm]

29. Dipeptide transport via ABC system ala thr
   ATP [cytoplasm] + H2O [cytoplasm] + Ala L Thr L [extracellular] -> H+ [cytoplasm] + ADP [cytoplasm] + Phosphate [cytoplasm] + Ala L Thr L [periplasm]

30. ala_L_Thr__L transport via diffusion
   Ala L Thr L [periplasm] -> Ala L Thr L [cytoplasm]

31. Dipeptide transport via ABC system gly asn
   ATP [cytoplasm] + H2O [cytoplasm] + Gly asn L [extracellular] -> H+ [cytoplasm] + ADP [cytoplasm] + Phosphate [cytoplasm] + Gly asn L [periplasm]

32. gly_asn__L transport via diffusion
   Gly asn L [periplasm] -> Gly asn L [cytoplasm]

33. Dipeptide transport via ABC system gly gln
   ATP [cytoplasm] + H2O [cytoplasm] + Gly Gln [extracellular] -> H+ [cytoplasm] + ADP [cytoplasm] + Phosphate [cytoplasm] + Gly Gln [periplasm]

34. gly_gln__L transport via diffusion
   Gly Gln [periplasm] -> Gly Gln [cytoplasm]

35. Dipeptide transport via ABC system gly met
   ATP [cytoplasm] + H2O [cytoplasm] + Gly Met [extracellular] -> H+ [cytoplasm] + ADP [cytoplasm] + Phosphate [cytoplasm] + Gly Met [periplasm]

36. gly_met__L transport via diffusion
   Gly Met [periplasm] -> Gly Met [cytoplasm]

37. Dipeptide transport via ABC system met ala
   ATP [cytoplasm] + H2O [cytoplasm] + Met L ala L [extracellular] -> H+ [cytoplasm] + ADP [cytoplasm] + Phosphate [cytoplasm] + Met L ala L [periplasm]

38. met_L_ala__L transport via diffusion
   Met L ala L [periplasm] -> Met L ala L [cytoplasm]

39. Cytochrome bc1 complex III
   2 H+ [cytoplasm] + Ubiquinol-8 [cytoplasm] + 2 oxidized cytochrome c [periplasm] -> 4 H+ [periplasm] + Ubiquinone-8 [cytoplasm] + 2 reduced cytochrome c [periplasm]

40. Cytochrome c oxidase terminal oxidase
   4 H+ [cytoplasm] + 0.5 O2 [cytoplasm] + 2 reduced cytochrome c [periplasm] -> 2 H+ [periplasm] + H2O [cytoplasm] + 2 oxidized cytochrome c [periplasm]

Genes: G_AMG35653__46__1, G_AMG37817__46__1, G_AMG37966__46__1

Subsystem: Transport